Cofactor and Prosthetic Group Metabolism in an organism or community that the file does not name
Subsystem of SRR9205936.asm1 (Gibbons-Lab/2021_microbiome_course_data), a genome-scale metabolic model of an organism or community that the file does not name. It holds 22 reactions and 26 genes.
The model file names no subsystems; reactions are grouped by the subsystem or pathway that their identifiers have in BiGG, VMH, KEGG or MetaCyc, so a group may be only a fragment of its pathway.

- 2-Amino-4-hydroxy-6-(erythro-1,2,3-trihydroxypropyl)dihydropteridine triphosphate + 3 H2O -> Dihydroneopterin + 2 H+ + 3 Phosphate in the cytosol. Alkaline phosphatase (Dihydroneopterin), encoded by k141_34_73.
- ATP + Dephospho-CoA -> ADP + Coenzyme A + H+ in the cytosol. Dephospho-CoA kinase, encoded by k141_37_22.
- GTP + 3 H2O -> 2 5 Diamino 6 hydroxy 4 5 phosphoribosylamino pyrimidine + Formate + 2 H+ + Diphosphate in the cytosol. GTP cyclohydrolase II, encoded by k141_29_40.
- ATP + GTP -> AMP + Guanosine 3'-diphosphate 5'-triphosphate + H+ in the cytosol. ATP:GTP 3'-diphosphotransferase (EC 2.7.6.5), encoded by k141_7_105.
- 6-hydroxymethyl dihydropterin + ATP -> 6-hydroxymethyl-dihydropterin pyrophosphate + AMP + H+ in the cytosol. 6-hydroxymethyl-dihydropterin pyrophosphokinase, encoded by k141_23_87.
- H2O + NMN -> Phosphate + N Ribosylnicotinamide in the cytosol. Nicotinamide ribonucleotide phosphohydrolase, encoded by k141_29_62.
- Phosphate + N Ribosylnicotinamide <-> Nicotinamide + Alpha-D-Ribose 1-phosphate + H+ in the cytosol. Purine-nucleoside phosphorylase, encoded by k141_58_13.
- Nicotinate D-ribonucleoside + Phosphate <-> Nicotinate + Alpha-D-Ribose 1-phosphate + H+ in the cytosol. Nucleotide phosphatase, encoded by k141_58_13.
- Beta-Alanine + ATP + (R)-Pantoate -> AMP + (R)-Pantothenate + Diphosphate + H+ in the cytosol. Pantothenate synthase, encoded by k141_32_114.
- D-4'-Phosphopantothenate + CTP + L-Cysteine -> N-((R)-4-Phosphopantothenoyl)-L-cysteine + CMP + Diphosphate + H+ in the cytosol. Phosphopantothenate-cysteine ligase, encoded by k141_26_20.
- ATP + Pyridoxal -> ADP + Pyridoxal 5'-phosphate + H+ in the cytosol. Pyridoxal kinase, encoded by k141_5_159.
- ATP + Riboflavin C17H20N4O6 -> ADP + FMN C17H19N4O9P + H+ in the cytosol. Riboflavin kinase, encoded by k141_35_79.
- ATP + FMN C17H19N4O9P + H+ -> Flavin adenine dinucleotide oxidized + Diphosphate in the cytosol. FMN adenylyltransferase, encoded by k141_35_79.
- 4-(1-D-Ribitylamino)-5-aminouracil + 3,4-dihydroxy-2-butanone 4-phosphate -> 6,7-Dimethyl-8-(1-D-ribityl)lumazine + 2 H2O + Phosphate in the cytosol. Riboflavin synthase, encoded by k141_32_68.
- Fe2+ + Staphyloferrin A <-> Iron bound extracellular staphyloferrin A in the extracellular space. Staphyloferrin A Mediated Iron Acquisition, encoded by k141_32_242.
- Fe2+ + Staphyloferrin B <-> Iron bound extracellular staphyloferrin B in the extracellular space. Staphyloferrin B Mediated Iron Acquisition, encoded by k141_32_242.
- 2 Superoxide anion + 2 H+ -> Hydrogen peroxide + O2 in the cytosol. Superoxide dismutase, encoded by k141_55_14.
- ATP + Coenzyme A + O-Succinylbenzoate -> AMP + Diphosphate + O-Succinylbenzoyl-CoA in the cytosol. O-succinylbenzoate-CoA ligase, encoded by k141_41_42.
- Hydrogen peroxide + Reduced thioredoxin -> 2 H2O + Oxidized thioredoxin in the cytosol. Hydrogen peroxide reductase (thioredoxin) (EC 1.11.1.15, 1.11.1.16), encoded by k141_18_10 or k141_5_172 or k141_60_47 or k141_72_364 or (k141_37_33 and k141_60_47) or (k141_37_33 and k141_72_364) or (k141_5_172 and k141_60_47) or (k141_5_172 and k141_72_364) or (k141_35_111 and k141_35_112 and k141_60_47) or (k141_35_111 and k141_5_172 and k141_60_47).
- GcvH N6-(lipoyl)lysine + Glycine + H+ -> CO2 + S-Aminomethyldihydrolipoylprotein (gcvH) in the cytosol. Glycine-cleavage complex, encoded by k141_35_90 and k141_5_28.
- S-Aminomethyldihydrolipoylprotein (gcvH) + 5,6,7,8-Tetrahydrofolate -> Dihydrolipolprotein (gcvH) + 5,10-Methylenetetrahydrofolate + Ammonium in the cytosol. Glycine cleavage complex, encoded by k141_35_90 and k141_37_12.
- Dihydrolipolprotein (gcvH) + Nicotinamide adenine dinucleotide <-> GcvH N6-(lipoyl)lysine + H+ + Nicotinamide adenine dinucleotide - reduced in the cytosol. Glycine-cleavage complex, encoded by k141_23_36 and k141_35_90.